One subsystem of Caccosoma_faecigallinarum_corn_gapFilled_adapted (ParkinsonLab/Chicken_microbiome), a genome-scale metabolic model of an organism or community that the file does not name: 15 reactions and 4 genes.

1. Adenosine:phosphate alpha-D-ribosyltransferase, EC 2.4.2.1
   Phosphate + Adenosine ⇌ Adenine + Ribose 1-phosphate  (cytosol)
   Genes: k141_161_36099_36797

2. Deoxyadenosine:orthophosphate ribosyltransferase, EC 2.4.2.1
   Phosphate + Deoxyadenosine ⇌ Adenine + deoxyribose-1-phosphate  (cytosol)
   Genes: k141_161_36099_36797

3. Deoxyguanosine:orthophosphate ribosyltransferase, EC 2.4.2.2, 2.4.2.4
   Phosphate + Deoxyguanosine ⇌ Guanine + deoxyribose-1-phosphate  (cytosol)
   Genes: k141_161_36099_36797 or k141_215_21885_23042

4. guanosine:phosphate alpha-D-ribosyltransferase, EC 2.4.2.1
   Phosphate + Guanosine ⇌ Ribose 1-phosphate + Guanine  (cytosol)
   Genes: k141_161_36099_36797

5. inosine:phosphate alpha-D-ribosyltransferase, EC 2.4.2.1
   Phosphate + Inosine ⇌ Ribose 1-phosphate + HYXN  (cytosol)
   Genes: k141_161_36099_36797

6. Deoxyinosine:orthophosphate ribosyltransferase, EC 2.4.2.2, 2.4.2.4
   Phosphate + Deoxyinosine ⇌ deoxyribose-1-phosphate + HYXN  (cytosol)
   Genes: k141_161_36099_36797 or k141_215_21885_23042

7. deoxyuridine:orthophosphate 2-deoxy-D-ribosyltransferase, EC 2.4.2.2, 2.4.2.4
   Phosphate + Deoxyuridine ⇌ Uracil + deoxyribose-1-phosphate  (cytosol)
   Genes: k141_161_36099_36797 or k141_215_21885_23042

8. purine-nucleoside:phosphate ribosyltransferase, EC 2.4.2.1
   Phosphate + Nebularine ⇌ Ribose 1-phosphate + Purine  (cytosol)
   Genes: k141_161_36099_36797

9. 1,2-Ethanediol:NAD+ oxidoreductase, EC 1.1.1.77
   NAD + 1,2-Ethanediol ⇌ H+ + NADH + Glycolaldehyde  (cytosol)
   Genes: k141_190_27145_24548 or k141_212_4404_5552

10. Propane-1,2-diol:NAD+ oxidoreductase, EC 1.1.1.77
   NAD + 1,2-Propanediol ⇌ H+ + NADH + L-Lactaldehyde  (cytosol)
   Genes: k141_190_27145_24548 or k141_212_4404_5552

11. (S)-Propane-1,2-diol:NAD+ oxidoreductase, EC 1.1.1.77
   NAD + (2S)-propane-1,2-diol ⇌ H+ + NADH + L-Lactaldehyde  (cytosol)
   Genes: k141_190_27145_24548 or k141_212_4404_5552

12. N-Ribosylnicotinamide:orthophosphate ribosyltransferase, EC 2.4.2.1
   Phosphate + N-Ribosylnicotinamide → H+ + Ribose 1-phosphate + Nicotinamide  (cytosol)
   Genes: k141_161_36099_36797

13. Nicotinate D-ribonucleoside:orthophosphate ribosyltransferase, EC 2.4.2.1
   Phosphate + Nicotinate D-ribonucleoside → H+ + Ribose 1-phosphate + Niacin  (cytosol)
   Genes: k141_161_36099_36797

14. Xanthosine:orthophosphate ribosyltransferase, EC 2.4.2.1
   Phosphate + Xanthosine → Ribose 1-phosphate + XAN  (cytosol)
   Genes: k141_161_36099_36797

15. (R)-Propane-1,2-diol:NAD+ oxidoreductase, EC 1.1.1.77
   NAD + (R)-1,2-Propanediol ⇌ H+ + NADH + D-Lactaldehyde  (cytosol)
   Genes: k141_190_27145_24548 or k141_212_4404_5552

Subsystem: PWY-8440